MegaModel for ASV00007 from 2 GCFs (ModelSEED/ProjectNotebooks): Threonine and Lysine Metabolism
Organism: an organism or community that the file does not name
5 reactions and 3 genes.
The model file names no subsystems; reactions are grouped by the subsystem or pathway that their identifiers have in BiGG, VMH, KEGG or MetaCyc, so a group may be only a fragment of its pathway.

1. diaminopimelate epimerase (DAPE), EC 5.1.1.7
   LL-2,6-Diaminoheptanedioate <=> meso-2,6-Diaminoheptanedioate  (cytosol)
   Genes: Akkermansia_muciniphila_YL44__.RAST.CDS.1649

2. homoserine dehydrogenase (NADPH) (HSDy), EC 1.1.1.3
   L-homoserine + NADP+ <=> L-Aspartate 4-semialdehyde + H+ + NADPH  (cytosol)
   Genes: Akkermansia_muciniphila_YL44__.RAST.CDS.1279

3. aspartate-semialdehyde dehydrogenase (ASAD), EC 1.2.1.11
   L-Aspartate 4-semialdehyde + NADP+ + phosphate <=> 4-Phospho-L-aspartate + H+ + NADPH  (cytosol)
   Genes: Akkermansia_muciniphila_YL44__.RAST.CDS.470

4. dihydrodipicolinate synthase (DHDPS), EC 4.3.3.7
   L-Aspartate 4-semialdehyde + Pyruvate => 2,3-Dihydrodipicolinate + 2 H2O + H+  (cytosol)

5. dihydrodipicolinate reductase (NADPH) (DHDPRy), EC 1.3.1.26
   2,3-Dihydrodipicolinate + H+ + NADPH => 2,3,4,5-Tetrahydrodipicolinate + NADP+  (cytosol)

Genes: Akkermansia_muciniphila_YL44__.RAST.CDS.470, Akkermansia_muciniphila_YL44__.RAST.CDS.1649, Akkermansia_muciniphila_YL44__.RAST.CDS.1279